E_coli_KTE31_388739.3_gf_def (MGXlab/DNNGIOR): Streptomycin biosynthesis
Organism: an organism or community that the file does not name
5 reactions.
The model file names no subsystems; reactions are grouped by the subsystem or pathway that their identifiers have in BiGG, VMH, KEGG or MetaCyc, so a group may be only a fragment of its pathway.

reaction | equation | compartment | EC | gene rule | PMID
dTTP:alpha-D-glucose-1-phosphate thymidylyltransferase | Glucose-1-phosphate + TTP → dTDPglucose + PPi | cytosol | 2.7.7.24 | - | -
dTDPglucose 4,6-hydro-lyase | dTDPglucose → H2O + dTDP-4-oxo-6-deoxy-D-glucose | cytosol | 4.2.1.46 | - | -
dTDP-4-dehydro-6-deoxy-D-glucose 3,5-epimerase | dTDP-4-oxo-6-deoxy-D-glucose ⇌ dTDP-4-oxo-L-rhamnose | cytosol | 5.1.3.13 | - | -
dTDP-6-deoxy-L-mannose:NADP+ 4-oxidoreductase | dTDP-rhamnose + NADP ⇌ NADPH + H+ + dTDP-4-oxo-L-rhamnose | cytosol | 1.1.1.133 | - | -
1D-myo-Inositol 3-phosphate phosphahydrolase | Inositol 3-phosphate + H2O → Phosphate + L-Inositol | cytosol | 3.1.3.25 | - | -